Cysteine Metabolism in Klebsiella pneumoniae strain KP9723
Subsystem of iYL1228 strain model KP9723, a genome-scale metabolic model of Klebsiella pneumoniae strain KP9723. It holds 12 reactions and 23 genes.

- Cys Gly C5H10N2O3S + H2O -> L-Cysteine + Glycine in the cytosol. Alanyl aminopeptidase (cys-gly) (EC 3.4.11.1, 3.4.11.2, 3.4.11.23), encoded by pepA or pepB or pepN or iscS.
- L-Cysteine + H2O -> Hydrogen sulfide + Ammonium + Pyruvate in the cytosol. Cysteine Desulfhydrase (EC 4.4.1.1, 4.4.1.28, 4.4.1.8), encoded by metC.
- O-Acetyl-L-serine + Hydrogen sulfide -> Acetate + L-Cysteine + H+ in the cytosol. Cysteine synthase (EC 2.5.1.47, 2.5.1.65), encoded by cysM or cysK or KPN_00409.
- D-Cysteine + H2O -> Hydrogen sulfide + Ammonium + Pyruvate in the cytosol. D-cysteine desulfhydrase (EC 4.4.1.15), encoded by yedO.
- 3-Sulfino-L-alanine + 2 H+ -> L-Alanine + Sulfur dioxide in the cytosol. L-cysteine sulfinic acid desulfurase (EC 4.1.1.12, 4.4.1.1), encoded by csdA.
- Hydrogen cyanide + Mercaptopyruvate -> H+ + Pyruvate + Thiocyanate in the cytosol. 3-mercaptopyruvate sulfurtransferase (EC 2.8.1.2), encoded by sseA.
- ATP C10H12N5O13P3 + GTP C10H12N5O14P3 + H2O + Sulfate -> Adenosine 5'-phosphosulfate + GDP C10H12N5O11P2 + Phosphate + Diphosphate in the cytosol. Sulfate adenyltransferase (EC 2.7.7.4), encoded by cysN and cysD.
- Adenosine 5'-phosphosulfate + ATP C10H12N5O13P3 -> ADP C10H12N5O10P2 + H+ + 3'-Phosphoadenylyl sulfate in the cytosol. Adenylyl-sulfate kinase (EC 2.7.1.25), encoded by cysC.
- 3'-Phosphoadenylyl sulfate + Reduced thioredoxin -> 2 H+ + Adenosine 3',5'-bisphosphate + Sulfite + Oxidized thioredoxin in the cytosol. Phosphoadenylyl-sulfate reductase (thioredoxin) (EC 1.8.4.8), encoded by (cysH and trxC) or (cysH and trxA).
- 5 H+ + 3 NADPH + Sulfite -> 3 H2O + Hydrogen sulfide + 3 NADP+ in the cytosol. Sulfite reductase (NADPH2) (EC 1.8.1.2), encoded by cysJ and cysI.
- Glutaredoxin (reduced) + 3'-Phosphoadenylyl sulfate -> Glutaredoxin (oxidized) + 2 H+ + Adenosine 3',5'-bisphosphate + Sulfite in the cytosol. Phosphoadenylyl-sulfate reductase (glutaredoxin) (EC 1.8.4.8), encoded by (cysH and grxA) or (cysH and ydhD) or cysH or (cysH and grxC).
- Acetyl-CoA + L-Serine <-> O-Acetyl-L-serine + CoA in the cytosol. Serine O-acetyltransferase (EC 2.3.1.30), encoded by cysE.

Genes: cysC, pepA, pepB, pepN, iscS, yedO, metC, cysM, cysK, KPN_00409, csdA, sseA, cysH, trxC, trxA, grxA, ydhD, grxC, cysN, cysD, cysE, cysJ, cysI